Aminobenzoate degradation - Burkholderia mallei BMQ
KEGG pathway bmaq00627
Organism: Burkholderia mallei BMQ (Prokaryotes > Bacteria > Betaproteobacteria > Burkholderia)
Projected from a reference pathway through KEGG orthologs, so not all of it need apply to this organism.
Class: Metabolism > Xenobiotics biodegradation and metabolism

[Anthranilate degradation, anthranilate => catechol (module M00637, complete in this genome)]
1. Anthranilate => Catechol. Anthranilate + Oxygen + NADH + H+ <=> Catechol + Ammonia + CO2 + NAD+ (R00823, EC 1.14.12.1). Catalysed by anthranilate 1,2-dioxygenase large subunit: DM76_4211; anthranilate 1,2-dioxygenase small subunit: DM76_4210; anthranilate 1,2-dioxygenase ferredoxin component: ndoA (DM76_4209); anthranilate 1,2-dioxygenase ferredoxin reductase component: DM76_4208. Alternatively: Anthranilate + Oxygen + NADPH + H+ <=> Catechol + Ammonia + CO2 + NADP+ (R00825, EC 1.14.12.1). Catalysed by anthranilate 1,2-dioxygenase large subunit: DM76_4211; anthranilate 1,2-dioxygenase small subunit: DM76_4210; anthranilate 1,2-dioxygenase ferredoxin component: ndoA; anthranilate 1,2-dioxygenase ferredoxin reductase component: DM76_4208.

[Further reactions]
* Benzoyl phosphate => Benzoate. Benzoyl phosphate + H2O <=> Benzoate + Orthophosphate (R01421, EC 3.6.1.7). Catalysed by acylphosphatase: acyP (DM76_4532).
* 4-Hydroxy-3-methoxy-benzaldehyde => Vanillate. 4-Hydroxy-3-methoxy-benzaldehyde + NAD+ + H2O <=> Vanillate + NADH + H+ (R05699, EC 1.2.1.67). Catalysed by vanillin dehydrogenase: DM76_3753.
* 4-Hydroxybenzaldehyde => 4-Hydroxybenzoate. 4-Hydroxybenzaldehyde + NAD+ + H2O <=> 4-Hydroxybenzoate + NADH + H+ (R01293, EC 1.2.1.28). Catalysed by benzaldehyde dehydrogenase (NAD): DM76_1718.
* 4-Hydroxyphenylglyoxylate => 4-Hydroxybenzaldehyde. 4-Hydroxyphenylglyoxylate <=> 4-Hydroxybenzaldehyde + CO2 (R02672, EC 4.1.1.7). Catalysed by benzoylformate decarboxylase: mdlC (DM76_1717).
* alpha-Oxo-benzeneacetic acid => Benzaldehyde. alpha-Oxo-benzeneacetic acid <=> Benzaldehyde + CO2 (R01764, EC 4.1.1.7). Catalysed by benzoylformate decarboxylase: mdlC.
* Benzaldehyde => Benzoate. Benzaldehyde + NAD+ + H2O <=> Benzoate + NADH + H+ (R01419, EC 1.2.1.28). Catalysed by benzaldehyde dehydrogenase (NAD): DM76_1718.
* Phenol => 4-Hydroxybenzoate. 4-Hydroxybenzoate <=> Phenol + CO2 (R01238, EC 4.1.1.61). Catalysed by flavin prenyltransferase: DM76_4781.
* Crotonoyl-CoA => (S)-3-Hydroxybutanoyl-CoA. (S)-3-Hydroxybutanoyl-CoA <=> Crotonoyl-CoA + H2O (R03026, EC 4.2.1.17). Catalysed by enoyl-CoA hydratase: DM76_4822.
* Thiobenzamide => Thiobenzamide S-oxide. Thiobenzamide + Oxygen + NADPH + H+ <=> Thiobenzamide S-oxide + NADP+ + H2O (R07836, EC 1.14.13.-). Catalysed by monooxygenase: ethA (DM76_4303).
* Thiobenzamide S-oxide => Thiobenzamide S,S-dioxide. Thiobenzamide S-oxide + NADPH + H+ + Oxygen <=> Thiobenzamide S,S-dioxide + NADP+ + H2O (R07837, EC 1.14.13.-). Catalysed by monooxygenase: ethA.
* Benzamide => Benzoate. Benzamide + H2O <=> Benzoate + Ammonia (R05590, EC 3.5.1.4). Catalysed by amidase: DM76_2560, DM76_4446, DM76_4902, DM76_856.

[Modules complete in this genome]
* Anthranilate degradation, anthranilate => catechol (M00637)
